One subsystem of AGORA2 Escherichia coli DEC9C, a genome-scale metabolic model of Escherichia coli DEC9C, version 2.01: 28 reactions and 17 genes.

1. oxidoreductase, EC 1.14.13.-
   2-Octaprenyl-3-methyl-6-methoxy-1,4-benzoquinone + Nicotinamide adenine dinucleotide phosphate - reduced + O2 -> Water + Nicotinamide adenine dinucleotide phosphate + 2-Octaprenyl-3-methyl-5-hydroxy-6-methoxy-1,4-benzoquinone  (cytosol)
   Genes: 868177.3.739_16.peg

2. 3-demethylubiquinone-9 3-o-methyltransferase, EC 2.1.1.64
   S-Adenosyl-L-methionine + 2-Octaprenyl-3-methyl-5-hydroxy-6-methoxy-1,4-benzoquinone <-> S-Adenosyl-L-homocysteine + Ubiquinone-8  (cytosol)
   Genes: 868177.3.2666_11.peg or 868177.3.2666_11.peg

3. S-adenosylmethione,2-demthylmenaquinone methyltransferase (menaquinone 7)
   S-Adenosyl-L-homocysteine + Menaquinol 7 + Nicotinamide adenine dinucleotide phosphate -> 2-Demethylmenaquinone 7 + S-Adenosyl-L-methionine + Nicotinamide adenine dinucleotide phosphate - reduced  (cytosol)

4. 1,4-dihydroxy-2-naphthoate polyprenyltransferase, EC 2.5.1.74
   2-Demethylmenaquinone 7 + Carbon dioxide + Nicotinamide adenine dinucleotide - reduced + Diphosphate -> 1,4-Dihydroxy-2-naphthoate + all-trans-Heptaprenyl diphosphate + Nicotinamide adenine dinucleotide  (cytosol)

5. 1,4-dihydroxy-2-naphthoate octaprenyltransferase
   1,4-Dihydroxy-2-naphthoate + all-trans-Octaprenyl diphosphate -> 2-Demethylmenaquinone 8 + Carbon dioxide + proton + Diphosphate  (cytosol)
   Genes: 868177.3.4293.peg

6. S-adenosylmethione:2-demthylmenaquinone methyltransferase (menaquinone 8)
   2-Demethylmenaquinone 8 + S-Adenosyl-L-methionine <-> S-Adenosyl-L-homocysteine + proton + Menaquinone 8  (cytosol)
   Genes: 868177.3.4638.peg

7. 1,4-dihydroxy-2-naphthoate octaprenyltransferase, EC 2.5.1.74
   1,4-Dihydroxy-2-naphthoate + proton + all-trans-Octaprenyl diphosphate -> 2-Demethylmenaquinol 8 + Carbon dioxide + Diphosphate  (cytosol)

8. S-adenosylmethione:2-demthylmenaquinole methyltransferase (menaquinone 8), EC 2.1.1.163
   2-Demethylmenaquinol 8 + S-Adenosyl-L-methionine -> S-Adenosyl-L-homocysteine + proton + Menaquinol 8  (cytosol)

9. 3-Dimethylubiquinonol 3-methyltransferase, EC 2.1.1.64
   2-Octaprenyl-3-methyl-5-hydroxy-6-methoxy-1,4-benzoquinol + S-Adenosyl-L-methionine -> S-Adenosyl-L-homocysteine + proton + Ubiquinol-8  (cytosol)

10. 2-octaprenyl-6-hydroxyphenol methylase, EC 2.1.1.222, 2.1.1.64
   2-Octaprenyl-6-hydroxyphenol + S-Adenosyl-L-methionine -> 2-Octaprenyl-6-methoxyphenol + S-Adenosyl-L-homocysteine + proton  (cytosol)
   Genes: 868177.3.2666_11.peg or 868177.3.2666_11.peg

11. 2-octaprenyl-6-methoxyphenol hydroxylase, EC 1.14.13.-
   2-Octaprenyl-6-methoxyphenol + O2 -> 2-Octaprenyl-6-methoxy-1,4-benzoquinone + Water  (cytosol)
   Genes: 868177.3.3466.peg

12. 2-octaprenyl-6-methoxyphenol hydroxylase (anaerobic), EC 1.14.13.-
   2-Octaprenyl-6-methoxyphenol + 2 ATP + 3 Water + Nicotinamide adenine dinucleotide -> 2-Octaprenyl-6-methoxy-1,4-benzoquinol + 2 ADP + 3 proton + Nicotinamide adenine dinucleotide - reduced + 2 hydrogenphosphate  (cytosol)

13. 2-Octaprenyl-6-methoxy-benzoquinol methylase, EC 2.1.1.201
   2-Octaprenyl-6-methoxy-1,4-benzoquinol + S-Adenosyl-L-methionine -> 2-Octaprenyl-3-methyl-6-methoxy- 1,4-benzoquinol + S-Adenosyl-L-homocysteine + proton  (cytosol)

14. 2-Octaprenyl-3-methyl-6-methoxy-1,4-benzoquinol hydroxylase (anaerobic), EC 1.14.13.-
   2-Octaprenyl-3-methyl-6-methoxy- 1,4-benzoquinol + 2 ATP + 3 Water + Nicotinamide adenine dinucleotide -> 2-Octaprenyl-3-methyl-5-hydroxy-6-methoxy-1,4-benzoquinol + 2 ADP + 3 proton + Nicotinamide adenine dinucleotide - reduced + 2 hydrogenphosphate  (cytosol)

15. Chorismate pyruvate lyase, EC 4.1.3.40
   chorismate -> 4-hydroxybenzoate + Pyruvate  (cytosol)
   Genes: 868177.3.1388_1.peg

16. Hydroxybenzoate octaprenyltransferase, EC 2.5.1.39
   4-hydroxybenzoate + all-trans-Octaprenyl diphosphate -> 3-Octaprenyl-4-hydroxybenzoate + Diphosphate  (cytosol)
   Genes: 868177.3.1389_4.peg

17. Octaprenyl-hydroxybenzoate decarboxylase, EC 4.1.1.-
   3-Octaprenyl-4-hydroxybenzoate + proton -> 2-Octaprenylphenol + Carbon dioxide  (cytosol)
   Genes: 868177.3.4646_6.peg

18. R04987, EC 1.14.13.-
   2-Octaprenylphenol + proton + Nicotinamide adenine dinucleotide phosphate - reduced + O2 -> 2-Octaprenyl-6-hydroxyphenol + Water + Nicotinamide adenine dinucleotide phosphate  (cytosol)
   Genes: 868177.3.3465.peg

19. 2-Octaprenylphenol hydroxylase (anaerobic)
   2-Octaprenylphenol + 2 ATP + 3 Water + Nicotinamide adenine dinucleotide -> 2-Octaprenyl-6-hydroxyphenol + 2 ADP + 3 proton + Nicotinamide adenine dinucleotide - reduced + 2 hydrogenphosphate  (cytosol)

20. 2 succinyl 6 hydroxy 2 4 cyclohexadiene 1 carboxylate synthase, EC 4.2.99.20, 2.2.1.9
   2-Oxoglutarate + proton + Isochorismate <-> 2-Succinyl-6-hydroxy-2,4-cyclohexadiene-1-carboxylate + Carbon dioxide + Pyruvate  (cytosol)

21. O-succinylbenzoate-CoA synthase, EC 4.2.1.-
   2-Succinyl-6-hydroxy-2,4-cyclohexadiene-1-carboxylate -> Water + o-Succinylbenzoate  (cytosol)
   Genes: 868177.3.2694.peg

22. o-succinylbenzoate-CoA ligase, EC 6.2.1.26
   ATP + Coenzyme A + o-Succinylbenzoate -> AMP + Diphosphate + O-Succinylbenzoyl-CoA  (cytosol)
   Genes: 868177.3.2693.peg

23. 1,4-dihydroxy-2-naphthoyl-CoA synthase
   proton + O-Succinylbenzoyl-CoA -> 1,4-Dihydroxy-2-naphthoyl-CoA + Water  (cytosol)
   Genes: BD56_RS11665

24. 1,4-dihydroxy-2-naphthoyl-CoA hydrolase
   1,4-Dihydroxy-2-naphthoyl-CoA + Water -> Coenzyme A + 1,4-Dihydroxy-2-naphthoate + proton  (cytosol)
   Genes: 868177.3.1971.peg

25. naphthoate synthase, EC 4.1.3.36
   O-Succinylbenzoyl-CoA -> Coenzyme A + 1,4-Dihydroxy-2-naphthoate  (cytosol)
   Genes: 868177.3.2695.peg

26. isochorismate synthase, EC 5.4.99.6
   chorismate <-> Isochorismate  (cytosol)
   Genes: 868177.3.2698.peg

27. 2-succinyl-5-enolpyruvyl-6-hydroxy-3-cyclohexene-1-carboxylic-acid synthase, EC 2.2.1.9
   2-Oxoglutarate + proton + Isochorismate -> 2-Succinyl-5-enolpyruvyl-6-hydroxy-3-cyclohexene-1-carboxylate + Carbon dioxide  (cytosol)
   Genes: 868177.3.2697.peg

28. 2-succinyl-6-hydroxy-2,4-cyclohexadiene-1-carboxylate synthase, EC 4.2.99.20
   2-Succinyl-5-enolpyruvyl-6-hydroxy-3-cyclohexene-1-carboxylate -> 2-Succinyl-6-hydroxy-2,4-cyclohexadiene-1-carboxylate + Pyruvate  (cytosol)
   Genes: 868177.3.2696.peg

Genes: 868177.3.739_16.peg, 868177.3.3466.peg, 868177.3.4638.peg, 868177.3.1388_1.peg, 868177.3.4293.peg, BD56_RS11665, 868177.3.2666_11.peg, 868177.3.1389_4.peg, 868177.3.2698.peg, 868177.3.1971.peg, 868177.3.3465.peg, 868177.3.2695.peg, 868177.3.4646_6.peg, 868177.3.2697.peg, 868177.3.2696.peg, 868177.3.2693.peg, 868177.3.2694.peg

Subsystem: Ubiquinone and other terpenoid-quinone biosynthesis